GCA_000018045.1 (dienerlab/2026_strain_course): lipid IVA biosynthesis (Vibrio cholerae serogroup O1 El Tor)
Organism: an organism or community that the file does not name
6 reactions and 6 genes.

- UDP-N-acetylglucosamine + HMA -> UDP-3-O-(beta-hydroxymyristoyl)-N-acetylglucosamine + ACP in the cytosol. (R)-3-Hydroxytetradecanoly-[acyl-carrier-protein]:UDP-N-acetyl-glucosamine 3-O-(3-hydroxytetradecanoyl)transferase (EC 2.3.1.129), encoded by CP000822_1_2646.
- H2O + UDP-3-O-(beta-hydroxymyristoyl)-N-acetylglucosamine <-> Acetate + UDP-3-O-(beta-hydroxymyristoyl)-D-glucosamine in the cytosol. UDP-3-O-[(3R)-3-hydroxymyristoyl]-N-acetylglucosamine amidohydrolase (EC 3.5.1.108), encoded by CP000822_1_2728.
- UDP-3-O-(beta-hydroxymyristoyl)-D-glucosamine + HMA -> H+ + UDP-2,3-bis(3-hydroxytetradecanoyl)glucosamine + ACP in the cytosol. (3R)-3-hydroxymyristoyl-[acyl-carrier protein]:UDP-3-O-[(3R)-3-hydroxymyristoyl]-alpha-D-glucosamine N-acetyltransferase (EC 2.3.1.191), encoded by CP000822_1_2648.
- H2O + UDP-2,3-bis(3-hydroxytetradecanoyl)glucosamine -> 2 H+ + UMP + Lipid X in the cytosol. UDP-2,3-bis[(3R)-3-hydroxymyristoyl]-alpha-D-glucosamine 2,3-bis[(3R)-3-hydroxymyristoyl]-beta-D-glucosaminyl 1-phosphate phosphohydrolase (EC 3.6.1.54), encoded by CP000822_1_2179.
- UDP-2,3-bis(3-hydroxytetradecanoyl)glucosamine + Lipid X <-> UDP + Lipid A disaccharide in the cytosol. UDP-2,3-bis(3-hydroxytetradecanoyl)glucosamine:2,3-bis-(3-hydroxytetradecanoyl)-alpha-D-glucosaminyl-1-phosphate 2,3-bis(3-hydroxytetradecanoyl)-glucosaminyltransferase (EC 2.4.1.182), encoded by CP000822_1_2645.
- ATP + Lipid A disaccharide -> H+ + ADP + Lipid IV(A) in the cytosol. ATP:2,3,2',3'-tetrakis(3-hydroxytetradecanoyl)-D-glucosaminyl-beta-D-1,6-glucosaminyl-alpha-phosphate 4-O'-phosphotransferase (EC 2.7.1.130), encoded by CP000822_1_1784.

Genes: CP000822_1_2179, CP000822_1_2728, CP000822_1_2645, CP000822_1_1784, CP000822_1_2648, CP000822_1_2646